# Oleic Acid Oxidation (SMP0462859)

Organism: Stenotrophomonas maltophilia R551-3
Category: Metabolite Pathway / Metabolic
Propagated by homology from SMP0002039

## Description
The process of oleic acid B-oxidation starts with a 2-trans,5-cis-tetradecadienoyl-CoA that can be either be processed by an enoyl-CoA hydratase by interacting with a water molecules resulting in a 3-hydroxy-5-cis-tetradecenoyl-CoA, which can be oxidized in the fatty acid beta-oxidation. On the other hand 2-trans,5-cis-tetradecadienoyl-CoA can become a 3-trans,5-cis-tetradecadienoyl-CoA through a isomerase. This results interact with a water molecule through a acyl-CoA thioesterase resulting in a hydrogen ion, a coenzyme A and a 3,5-tetradecadienoate